One subsystem of bin_19 (msysbio/microbetag), a genome-scale metabolic model of an organism or community that the file does not name: 33 reactions and 9 genes.
The model file names no subsystems; reactions are grouped by the subsystem or pathway that their identifiers have in BiGG, VMH, KEGG or MetaCyc, so a group may be only a fragment of its pathway.

1. 2-Acetolactate methylmutase
   (S)-2-Acetolactate -> 2-Oxo-3-hydroxyisovalerate  (cytosol)
   Genes: c_000000000003_70696_71691__

2. (R)-2,3-Dihydroxy-3-methylbutanoate:NADP+ oxidoreductase
   (R)-2,3-Dihydroxy-3-methylbutanoate + NADP+ <-> 2-Oxo-3-hydroxyisovalerate + H+ + NADPH  (cytosol)
   Genes: c_000000000003_70696_71691__

3. O3-Acetyl-L-serine acetate-lyase (adding hydrogen sulfide)
   O-Acetyl-L-serine + Reduced thioredoxin + Thiosulfate -> Acetate + L-Cysteine + Sulfite + Oxidized thioredoxin + H+  (cytosol)
   Genes: c_000000000005_667152_668129__

4. Gly-Cys aminopeptidase
   Gly-Cys + H2O <-> L-Cysteine + Glycine + H+  (cytosol)
   Genes: c_000000000014_415463_416620__

5. Aminopeptidase
   Gly asn L + H2O <-> L-Asparagine + Glycine  (cytosol)
   Genes: c_000000000014_415463_416620__

6. Aminopeptidase
   Gly asp L + H2O <-> L-Aspartate + Glycine  (cytosol)
   Genes: c_000000000014_415463_416620__

7. Aminopeptidase
   Ala L asp L + H2O <-> L-Alanine + L-Aspartate  (cytosol)
   Genes: c_000000000014_415463_416620__

8. L-alanine dehydrogenase, EC 1.4.1.1
   L-Alanine + H2O + NAD+ -> H+ + NADH + Ammonium + Pyruvate  (cytosol)
   Genes: c_000000000008_557812_558921__

9. Aminopeptidase
   Ala-Gln + H2O <-> L-Alanine + L-Glutamine  (cytosol)
   Genes: c_000000000014_415463_416620__

10. Aminopeptidase
   H2O + H+ + Met L ala L C8H16N2O3S <-> L-Alanine + L-Methionine  (cytosol)
   Genes: c_000000000014_415463_416620__

11. Aminopeptidase
   Ala-L-Thr-L + H2O <-> L-Alanine + L-Threonine  (cytosol)
   Genes: c_000000000014_415463_416620__

12. Aminopeptidase
   L-alanylglycine + H2O <-> L-Alanine + Glycine  (cytosol)
   Genes: c_000000000014_415463_416620__

13. Aminopeptidase
   Ala L glu L + H2O <-> L-Alanine + L-Glutamate  (cytosol)
   Genes: c_000000000014_415463_416620__

14. Aminopeptidase
   Ala-Leu + H2O <-> L-Alanine + L-Leucine  (cytosol)
   Genes: c_000000000014_415463_416620__

15. Aminopeptidase
   Ala-His + H2O <-> L-Alanine + L-Histidine  (cytosol)
   Genes: c_000000000014_415463_416620__

16. Gly-Leu aminopeptidase
   Gly-Leu + H2O <-> Glycine + L-Leucine + H+  (cytosol)
   Genes: c_000000000014_415463_416620__

17. Aminopeptidase
   Gly-Gln + H2O <-> L-Glutamine + Glycine  (cytosol)
   Genes: c_000000000014_415463_416620__

18. Aminopeptidase
   Gly glu L + H2O <-> L-Glutamate + Glycine  (cytosol)
   Genes: c_000000000014_415463_416620__

19. Ornithine transacetylase, EC 2.3.1.35
   N2-Acetyl-L-ornithine + L-Glutamate <-> N-Acetyl-L-glutamate + Ornithine  (cytosol)
   Genes: c_000000000008_492761_493987__

20. Aminopeptidase
   Gly-Met + H2O <-> Glycine + L-Methionine  (cytosol)
   Genes: c_000000000014_415463_416620__

21. Gly-Phe aminopeptidase
   Gly-Phe + H2O <-> Glycine + L-Phenylalanine + H+  (cytosol)
   Genes: c_000000000014_415463_416620__

22. Gly-Try aminopeptidase
   Gly-Tyr + H2O <-> Glycine + L-Tyrosine + H+  (cytosol)
   Genes: c_000000000014_415463_416620__

23. Phospho-threonine phosphatase
   H2O + L-Threonine O-3-phosphate <-> Phosphate + L-Threonine  (cytosol)

24. L-Aspartate 2-oxoglutarate aminotransferase
   L-Arogenate + Oxaloacetate <-> L-Aspartate + Prephenate + H+  (cytosol)

25. Aminopeptidase
   Gly pro L C7H12N2O3 + H2O -> Glycine + H+ + L-Proline  (cytosol)
   Genes: c_000000000014_415463_416620__

26. Aminopeptidase
   H2O + Proline-histidine-glutamine tripeptide -> L-Glutamate + L-Histidine + L-Proline  (cytosol)
   Genes: c_000000000014_415463_416620__

27. Aminopeptidase
   H2O + Lysine-glutamine-glycine tripeptide -> L-Glutamate + Glycine + L-Lysine  (cytosol)
   Genes: c_000000000014_415463_416620__

28. Aminopeptidase
   Glycine-glycine-glutamine tripeptide + H2O -> L-Glutamine + 2 Glycine  (cytosol)
   Genes: c_000000000014_415463_416620__

29. Aminopeptidase
   H2O + Serine-glutamine-glycine tripeptide -> L-Glutamate + Glycine + L-Serine  (cytosol)
   Genes: c_000000000014_415463_416620__

30. Cystathionine gamma-lyase
   O-Acetyl-L-serine + L-Homocysteine -> Acetate + L-Cystathionine + H+  (cytosol)
   Genes: c_000000000321_69997_71136__

31. Histidinol-phosphatase
   H2O + L-Histidinol phosphate -> L-Histidinol + Phosphate  (cytosol)
   Genes: c_000000000008_225729_227453__

32. Phosphoserine phosphatase (L-serine)
   H2O + O-Phospho-L-serine -> Phosphate + L-Serine  (cytosol)
   Genes: c_000000000003_797930_799243__

33. Threonine synthase
   H2O + O-Phospho-L-homoserine -> Phosphate + L-Threonine  (cytosol)
   Genes: c_000000000014_85902_87284__

Subsystem: Amino Acid Metabolism